KBase model GCF_000831005.1, a genome-scale metabolic model of Marinobacter salarius: subsystems with one or two reactions
The model file names no subsystems; reactions are grouped by the subsystem or pathway that their identifiers have in BiGG, VMH, KEGG or MetaCyc, so a group may be only a fragment of its pathway.

Biosynthesis of siderophore group nonribosomal peptides
- H2O + Isochorismate → Pyruvate + 2,3-Dihydroxy-2,3-dihydrobenzoate in the cytosol. Isochorismate pyruvate-hydrolase (EC 3.3.2.1), encoded by AU15_RS06925 and AU15_RS10955.

Starch and sucrose metabolism
- H2O + Maltose → 2 D-Glucose in the cytosol. maltose glucohydrolase (EC 3.2.1.20), encoded by AU15_RS22060.

Cysteine Metabolism
- H2O + ATP + GTP + Sulfate ⇌ Phosphate + PPi + GDP + H+ + APS in the cytosol. Sulfate adenyltransferase, encoded by AU15_RS00785.
- H2S2O3 + O-Acetyl-L-serine + trdrd → Acetate + H+ + Sulfite + L-Cysteine + trdox in the cytosol. O3-acetyl-L-serine:thiosulfate 2-amino-2-carboxyethyltransferase (reducing, L-cysteine-forming) (EC 2.5.1.47, 2.5.1.49), encoded by AU15_RS17670.

Methane metabolism
- ATP + D-fructose-6-phosphate ⇌ ADP + H+ + D-fructose-1,6-bisphosphate in the cytosol. ATP:D-fructose-6-phosphate 1-phosphotransferase (EC 2.7.1.11), encoded by AU15_RS08210.
- D-fructose-1,6-bisphosphate ⇌ Glycerone-phosphate + Glyceraldehyde3-phosphate in the cytosol. D-fructose-1,6-bisphosphate D-glyceraldehyde-3-phosphate-lyase (glycerone-phosphate-forming) (EC 4.1.2.13), encoded by AU15_RS11590.

glycerol-3-phosphate to cytochrome bo oxidase electron transfer
- Glycerol-3-phosphate + Ubiquinone-8 → Glycerone-phosphate + Ubiquinol-8 in the cytosol. sn-glycerol 3-phosphate:ubiquinone-8 oxidoreductase (EC 1.1.5.3, 1.1.99.5), encoded by AU15_RS15335.
- Glycerol-3-phosphate + 2-Demethylmenaquinone 8 → Glycerone-phosphate + 2-Demethylmenaquinol 8 in the cytosol. anaerobic glycerol-3-phosphate dehydrogenase (EC 1.1.5.3, 1.1.99.5), encoded by AU15_RS15335.

(aminomethyl)phosphonate degradation
- H2O + PPi → 2 Phosphate + H+ in the cytosol. diphosphate phosphohydrolase (EC 3.6.1.1), encoded by AU15_RS02545.

Transport, Vacuolar
- H2O [cytosol] → H2O [extracellular space]. H2Ot5, no gene assigned.
- L-Lysine [cytosol] + H+ [extracellular space] ⇌ L-Lysine [extracellular space] + H+ [cytosol]. L-lysine transport out via proton antiport reversible, encoded by AU15_RS06300 and AU15_RS00085.

Inositol phosphate metabolism
- H2O + Inositol 1-phosphate → Phosphate + L-Inositol in the cytosol. 1D-myo-Inositol 1-phosphate phosphohydrolase (EC 3.1.3.25), encoded by AU15_RS02265 and AU15_RS06615.
- H2O + Inositol 4-phosphate → Phosphate + L-Inositol in the cytosol. 1D-myo-Inositol 4-phosphate phosphohydrolase (EC 3.1.3.25), encoded by AU15_RS02265 and AU15_RS06615.

Purine and Pyrimidine Biosynthesis
- S-Dihydroorotate + Menaquinone 8 → Orotate + Menaquinol 8 in the cytosol. dihydroorotic acid (menaquinone-8) (EC 1.3.3.1), encoded by AU15_RS06135.

superpathway of phospholipid biosynthesis I (bacteria)
- Glycerol-3-phosphate + strcoa → CoA + 1-octadecanoyl-sn-glycerol 3-phosphate in the cytosol. acyl-CoA:sn-glycerol-3-phosphate 1-O-acyltransferase (EC 2.3.1.15), encoded by AU15_RS16095 or (AU15_RS03620 and AU15_RS10015).

Carbon fixation in photosynthetic organisms
- Sedoheptulose 1,7-bisphosphate ⇌ Glycerone-phosphate + D-Erythrose4-phosphate in the cytosol. Sedoheptulose 1,7-bisphosphate D-glyceraldehyde-3-phosphate-lyase (EC 4.1.2.-, 4.1.2.13), encoded by AU15_RS11590.
- D-fructose-6-phosphate + Glyceraldehyde3-phosphate ⇌ D-Xylulose5-phosphate + D-Erythrose4-phosphate in the cytosol. D-Fructose 6-phosphate:D-glyceraldehyde-3-phosphate glycolaldehyde transferase (EC 2.2.1.1), encoded by AU15_RS10605.

Aminobenzoate degradation
- H2O + Benzamide → NH3 + Benzoate in the cytosol. Acylamide aminohydrolase (EC 3.5.1.4), encoded by AU15_RS12635.

Pentose and glucuronate interconversions
- UTP + Glucose-1-phosphate ⇌ PPi + UDP-glucose in the cytosol. UTP:alpha-D-glucose-1-phosphate uridylyltransferase (EC 2.7.7.9), encoded by AU15_RS14945.

Galactose metabolism
- ATP + D-Tagatose 6-phosphate ⇌ ADP + H+ + D-Tagatose 1,6-biphosphate in the cytosol. ATP:D-tagatose-6-phosphate 1-phosphotransferase (EC 2.7.1.11, 2.7.1.144, 2.7.1.56), encoded by AU15_RS08210.
- UDP-glucose ⇌ UDP-galactose in the cytosol. UDPglucose 4-epimerase (EC 5.1.3.2), encoded by AU15_RS14690 and AU15_RS12775.

superoxide radicals degradation
- 2 H+ + 2 O2- → O2 + H2O2 in the cytosol. Superoxide:superoxide oxidoreductase (EC 1.15.1.1), encoded by AU15_RS01320.

superpathway of chorismate metabolism
- H2O + GTP → Formate + H+ + 7,8-Dihydroneopterin 3'-triphosphate in the cytosol. GTP 7,8-8,9-dihydrolase (EC 3.5.4.16), encoded by AU15_RS05525.
- 1-4-Dihydroxy-2-naphthoate + Farnesylfarnesylgeraniol → CO2 + PPi + 2-Demethylmenaquinol 8 in the cytosol. 1,4-dihydroxy-2-naphthoate octaprenyltransferase (EC 2.5.1.74), no gene assigned.

Lysine degradation
- 2-Oxo-6-aminocaproate → H2O + H+ + delta1-Piperideine-2-carboxylate in the cytosol. 6-Amino-2-oxohexanoate cyclation, no gene assigned.
- NADH + H+ + Crotonyl-CoA → NAD + Butyryl-CoA in the cytosol. Butanoyl-CoA:(acceptor) 2,3-oxidoreductase (EC 1.3.1.44, 1.3.8.1), encoded by (AU15_RS13210 and AU15_RS08225 and AU15_RS02550 and AU15_RS21150 and AU15_RS05370) or AU15_RS15410.

Citric Acid Cycle
- Fumarate + Menaquinol 8 ⇌ Succinate + Menaquinone 8 in the cytosol. fumarate reductase (EC 1.3.99.1), encoded by (AU15_RS06775 and AU15_RS06770) or AU15_RS06785.
- Fumarate + 2-Demethylmenaquinol 8 ⇌ Succinate + 2-Demethylmenaquinone 8 in the cytosol. fumarate reductase (EC 1.3.99.1), encoded by (AU15_RS06775 and AU15_RS06770) or AU15_RS06785.

Oxidoreduction of electron transfer metabolites
- NADH [cytosol] + 4.5 H+ [cytosol] + Ubiquinone-8 [cytosol] ⇌ NAD [cytosol] + 3.5 H+ [extracellular space] + Ubiquinol-8 [cytosol]. NADH dehydrogenase (ubiquinone-8 & 3.5 protons) (EC 1.6.5.3), encoded by AU15_RS17065 and AU15_RS17090 and AU15_RS17045 and AU15_RS17055 and AU15_RS17080 and AU15_RS17075 and AU15_RS13530 and AU15_RS16590 and AU15_RS13540 and AU15_RS16560 and AU15_RS16580.

rubber biosynthesis
- Isopentenyldiphosphate + Farnesyldiphosphate → PPi + H+ + trans,trans,cis-Geranylgeranyl diphosphate in the cytosol. Farnesyl diphosphate:Isopentenyl diphosphate farnesyl cistransferase (EC 2.5.1.-), encoded by AU15_RS16385.

Lipid A-core biosynthesis (E. coli K-12)
- 3 H+ + kdo2-lipid a + ADP-L-glycero-D-manno-heptose → ADP + heptosyl-kdo2-lipidA in the cytosol. heptosyltransferase I (LPS core synthesis) (EC 2.4.-.-), no gene assigned.
- ADP-L-glycero-D-manno-heptose + heptosyl-kdo2-lipidA ⇌ ADP + heptosyl-heptosyl-kdo2-lipidA in the cytosol. heptosyltransferase II (LPS core synthesis) (EC 2.-.-.-), encoded by AU15_RS20110.

Alanine and Aspartate Metabolism
- H2O + FAD + H+ + D-Alanine ⇌ NH3 + Pyruvate + FADH2 in the cytosol. D-Amino acid dehydrogenase (EC 1.4.99.1), encoded by AU15_RS01455.

Lipids
- NADH + H+ + (2E)-Hexadecenoyl-CoA → NAD + Palmitoyl-CoA in the cytosol. acyl-CoA dehydrogenase (hexadecanoyl-CoA), encoded by AU15_RS08225 and AU15_RS13210 and AU15_RS02550 and AU15_RS21150 and AU15_RS05370.

formaldehyde oxidation II (glutathione-dependent)
- NADP + S-(Hydroxymethyl)glutathione ⇌ NADPH + H+ + S-Formylglutathione in the cytosol. S-(hydroxymethyl)glutathione:NADP+ oxidoreductase (EC 1.1.1.284), encoded by AU15_RS20005.

ATP biosynthesis
- ADP [cytosol] + Phosphate [cytosol] + 4 H+ [extracellular space] ⇌ H2O [cytosol] + ATP [cytosol] + 3 H+ [cytosol]. F(1)-ATPase (EC 3.6.3.14, 7.1.2.2), encoded by AU15_RS03890 and AU15_RS03870 and AU15_RS03910 and AU15_RS03885.

Biotin metabolism
- S-Adenosyl-L-methionine + 8-Amino-7-oxononanoate ⇌ 7-8-Diaminononanoate + S-Adenosyl-4-methylthio-2-oxobutanoate in the cytosol. S-Adenosyl-L-methionine:8-amino-7-oxononanoate aminotransferase (EC 2.6.1.62), encoded by AU15_RS11530.
- ATP + CO2 + 7-8-Diaminononanoate → ADP + Phosphate + 3 H+ + Dethiobiotin in the cytosol. 7,8-Diaminononanoate:carbon-dioxide cyclo-ligase (EC 6.3.3.3), encoded by AU15_RS00690.

aerobic respiration I (cytochrome c)
- NADH + H+ + Ubiquinone-8 → NAD + Ubiquinol-8 in the cytosol. dihydronicotinamide adenine dinucleotide-coenzyme Q reductase (EC 1.6.5.2, 1.6.5.3, 1.6.5.9), encoded by AU15_RS04480.
- Succinate + Ubiquinone-8 ⇌ Fumarate + Ubiquinol-8 in the cytosol. fumarate reductase complex (i.e. FRD, involved in anaerobic respiration, repressed in aerobic respiration) (EC 1.3.5.1, 1.3.99.1), encoded by (AU15_RS06775 and AU15_RS06770) or AU15_RS06785.

Synthesis and degradation of ketone bodies
- NAD + (R)-3-Hydroxybutanoate ⇌ NADH + H+ + Acetoacetate in the cytosol. (R)-3-Hydroxybutanoate:NAD+ oxidoreductase (EC 1.1.1.30), encoded by AU15_RS04325.
- HMG-CoA ⇌ Acetyl-CoA + Acetoacetate in the cytosol. (S)-3-hydroxy-3-methylglutaryl-CoA acetoacetate-lyase (acetyl-CoA-forming) (EC 4.1.3.4), encoded by AU15_RS13100.

pyruvate fermentation to hexanol (engineered)
- NADH + H+ + (2E)-Hexenoyl-CoA → NAD + Hexanoyl-CoA in the cytosol. trans-2-hexenoyl-CoA  reductase (NAD+) (EC 1.3.1.44), encoded by AU15_RS08225 and AU15_RS13210 and AU15_RS02550 and AU15_RS21150 and AU15_RS05370.

long-chain fatty acid activation
- ATP + CoA + ocdca → PPi + AMP + H+ + strcoa in the cytosol. acyl-coenzyme A ligase (EC 6.2.1.3), encoded by AU15_RS21165 and AU15_RS14225 and AU15_RS18795 and AU15_RS06460 and AU15_RS15395 and AU15_RS18140 and AU15_RS04890.
- ATP + CoA + Myristic acid → PPi + AMP + H+ + Myristoyl-CoA in the cytosol. acyl-coenzyme A ligase (EC 6.2.1.3), encoded by AU15_RS21165 and AU15_RS14225 and AU15_RS06460 and AU15_RS18795 and AU15_RS15395 and AU15_RS18140 and AU15_RS04890.

Taurine and hypotaurine metabolism
- O2 + 2-Oxoglutarate + Taurine → CO2 + Succinate + Sulfite + Aminoacetaldehyde in the cytosol. Taurine, 2-oxoglutarate:O2 oxidoreductase (sulfite-forming) (EC 1.14.11.17), encoded by AU15_RS03810.

L-valine degradation I
- FADH2 + Methacrylyl-CoA → FAD + H+ + Isobutyryl-CoA in the cytosol. isobutyryl-CoA dehydrogenase (EC 1.3.8.-), encoded by AU15_RS09300 or AU15_RS19775.

Valine, leucine, and isoleucine metabolism
- NAD + 3-Hydroxyisobutyrate ⇌ NADH + H+ + 3-Oxo-2-methylpropanoate in the cytosol. 3-Hydroxy-2-methylpropanoate:NAD+ oxidoreductase (EC 1.1.1.31), encoded by AU15_RS09315 or (AU15_RS05290 and AU15_RS13130).
- NAD + 2-Isopropylmalate → NADH + CO2 + 4MOP in the cytosol. 3-isopropylmalate dehydrogenase, no gene assigned.

Carbon fixation pathways in prokaryotes
- Fumarate + FADH2 → FAD + Succinate + H+ in the cytosol. Succinate:(acceptor) oxidoreductase (EC 1.3.99.1), encoded by AU15_RS06770 or AU15_RS06775 or AU15_RS06785.

superpathway of cytosolic glycolysis (plants), pyruvate dehydrogenase and TCA cycle
- NAD + CoA + 2-Oxoglutarate ⇌ NADH + CO2 + Succinyl-CoA in the cytosol. 2-Oxoglutarate dehydrogenase complex (EC 1.2.1.M9, 1.2.4.2, 1.8.1.4), encoded by AU15_RS06800 or AU15_RS06795.

Channel-type facilitator
- H+ [extracellular space] + K+ [cytosol] ⇌ H+ [cytosol] + K+ [extracellular space]. potassium transport out via proton antiport (EC 2.A.37.-.-), encoded by AU15_RS04070.

Styrene degradation
- H2O + Acrylamide → NH3 + Acrylate in the cytosol. AMID5 (EC 3.5.1.4), encoded by AU15_RS12635.

Carbohydrates and related molecules
- H+ + Tartrate → CO2 + Glycerate in the cytosol. (R,R)-tartrate carboxy-lyase (D-glycerate-forming) (EC 4.1.1.73), encoded by AU15_RS16170.

Nucleotide Metabolism
- AMP + Triphosphate ⇌ ADP + PPi in the cytosol. adenylate kinase (Inorganic triphosphate), encoded by AU15_RS16070.

superpathway of histidine, purine, and pyrimidine biosynthesis
- S-Dihydroorotate + Ubiquinone-8 → Orotate + Ubiquinol-8 in the cytosol. (S)-dihydroorotate:quinone oxidoreductase (EC 1.3.3.1, 1.3.5.2), encoded by AU15_RS06135.

Transport, Outer Membrane Porin
- K+ [extracellular space] ⇌ K+ [cytosol]. Potassium uptake (EC 1.A.1.-.-), encoded by AU15_RS08450.

Tryptophan metabolism
- H2O + Indole-3-acetamide → NH3 + Indoleacetate in the cytosol. Indole-3-acetamide amidohydrolase (EC 3.5.1.4), encoded by AU15_RS12635.

Sulfur metabolism
- 3 H2O + 3 NADP + H2S ⇌ 3 NADPH + 3 H+ + Sulfite in the cytosol. hydrogen-sulfide:NADP+ oxidoreductase (EC 1.8.1.2, 1.8.2.2), encoded by AU15_RS07385.
- NH3 + H+ + 2-Oxobutyrate + H2S → H2O + Homocysteine in the cytosol. L-homocysteine hydrogen-sulfide-lyase (deaminating; 2-oxobutanoate-forming) (EC 4.4.1.2), no gene assigned.

sedoheptulose bisphosphate bypass
- ATP + Sedoheptulose7-phosphate ⇌ ADP + H+ + Sedoheptulose 1,7-bisphosphate in the cytosol. ATP:Sedoheptulose 7-phosphate 1-phosphotransferase (EC 2.7.1.11), encoded by AU15_RS08210.

superpathway of purine nucleotides de novo biosynthesis II
- ATP + Formate + GAR → ADP + Phosphate + H+ + N-Formyl-GAR in the cytosol. glycinamide ribonucleotide transformylase (EC 2.1.2.-), encoded by AU15_RS14095.

pentose phosphate pathway (oxidative branch) I
- NADP + D-glucose-6-phosphate ⇌ NADPH + H+ + 6-phospho-D-glucono-1-5-lactone in the cytosol. D-glucose-6-phosphate:NADP+ 1-oxidoreductase (EC 1.1.1.363, 1.1.1.49), encoded by AU15_RS17905.

beta-alanine biosynthesis II
- ATP + CoA + Propionate ⇌ PPi + AMP + H+ + Propionyl-CoA in the cytosol. Propanoate:CoA ligase (AMP-forming) (EC 6.2.1.1, 6.2.1.17), encoded by AU15_RS12745.

Fatty acid activation
- ATP + CoA + octadecenoate → PPi + AMP + Octadecenoyl-CoA in the cytosol. fatty-acid--CoA ligase (octadecenoate), encoded by AU15_RS21165 and AU15_RS14225 and AU15_RS06460 and AU15_RS18795 and AU15_RS15395 and AU15_RS18140 and AU15_RS04890.

Transport, extracellular
- Ca2+ [extracellular space] + H+ [cytosol] → Ca2+ [cytosol] + H+ [extracellular space]. calcium transport in/out via proton antiporter (EC 2.A.19.-.-), no gene assigned.

D-Alanine metabolism
- ATP + 2 D-Alanine → ADP + Phosphate + H+ + Ala-Ala in the cytosol. D-AlanineD-Alanine ligase (ADP-forming) (EC 6.3.2.4), no gene assigned.

superpathway of (Kdo)2-lipid A biosynthesis
- D-Ribulose5-phosphate → D-Arabinose5-phosphate in the cytosol. D-arabinose-5-phosphate aldose-ketose-isomerase (EC 5.3.1.13), no gene assigned.

Fatty acid synthesis
- 15 NADPH + Acetyl-CoA + 22 H+ + 8 Malonyl-CoA → 7 H2O + 15 NADP + 9 CoA + 8 CO2 + octadecenoate in the cytosol. b-ketoacyl synthetase (n-C18:1), no gene assigned.
- 8 H2O + 16 NADP + 7 CO2 + 7 ACP + Octadecanoyl-ACP → 16 NADPH + 15 H+ + Acetoacetyl-ACP + 7 Malonyl-acyl-carrierprotein- in the cytosol. Fatty acid biosynthesis (n-C18:0), no gene assigned.

Teichoic acid biosynthesis
- Isopentenyldiphosphate + all-trans-Hexaprenyl diphosphate → PPi + H+ + all-trans-Heptaprenyl diphosphate in the cytosol. trans-hexaprenyltranstransferase (EC 2.5.1.-, 2.5.1.30), no gene assigned.

UTP and CTP dephosphorylation II
- 2 Phosphate + 3 H+ + UMP → 2 H2O + UTP in the cytosol. ATP diphosphohydrolase (phosphate-forming) (EC 3.6.1.5), no gene assigned.

Toluene degradation
- H2O + NADP + p-Hydroxybenzaldehyde → NADPH + 2 H+ + 4-Hydroxybenzoate in the cytosol. 4-Hydroxybenzaldehyde:NADP+ oxidoreductase (EC 1.2.1.7), no gene assigned.

L-lysine biosynthesis I
- Pyruvate + L-Aspartate4-semialdehyde → 2 H2O + H+ + Dihydrodipicolinate in the cytosol. L-Aspartate-4-semialdehyde hydro-lyase (adding pyruvate and cyclizing) (EC 4.2.1.52), no gene assigned.